SRR22360815_bin.18 (ParkinsonLab/Chicken_microbiome): folate transformations I
Organism: an organism or community that the file does not name
3 reactions and 2 genes.
The model file names no subsystems; reactions are grouped by the subsystem or pathway that their identifiers have in BiGG, VMH, KEGG or MetaCyc, so a group may be only a fragment of its pathway.

1. Formate:tetrahydrofolate ligase (ADP-forming) (rxn00690_c0), EC 6.3.4.3
   ATP + Formate + Tetrahydrofolate -> Phosphate + ADP + 10-Formyltetrahydrofolate  (cytosol)
   Genes: k141_54323_6285_4663

2. 5,10-Methenyltetrahydrofolate 5-hydrolase(decyclizing) (rxn01211_c0), EC 3.5.4.9
   H2O + 5-10-Methenyltetrahydrofolate <-> H+ + 10-Formyltetrahydrofolate  (cytosol)
   Genes: k141_110881_3491_2673

3. 5,10-methylenetetrahydrofolate:NADP+ oxidoreductase (rxn00907_c0), EC 1.5.1.5
   NADP + 5-10-Methylenetetrahydrofolate <-> NADPH + 5-10-Methenyltetrahydrofolate  (cytosol)
   Genes: k141_110881_3491_2673

Genes: k141_54323_6285_4663, k141_110881_3491_2673